A KEGG organism pathway
Organism: Pseudomonas fluorescens A506 (Prokaryotes > Bacteria > other Gammaproteobacteria > Pseudomonas)
Genes are placed on KEGG's reference pathway by orthology. The organism may not use every step.

[Reaction sequence 1]
1. ADP => dADP. dADP + Thioredoxin disulfide + H2O <=> Thioredoxin + ADP (R02017, EC 1.17.4.1). Catalysed by ribonucleoside-diphosphate reductase alpha chain: PflA506_4032; ribonucleoside-diphosphate reductase beta chain: PflA506_2912, PflA506_4083.
2. dADP <=> dATP. ATP + dADP <=> ADP + dATP (R01137, EC 2.7.4.6). Catalysed by nucleoside-diphosphate kinase: ndk (PflA506_4368).
3. New starting compound: GDP => dGDP. dGDP + Thioredoxin disulfide + H2O <=> GDP + Thioredoxin (R02019, EC 1.17.4.1). Catalysed by ribonucleoside-diphosphate reductase alpha chain: PflA506_4032; ribonucleoside-diphosphate reductase beta chain: PflA506_2912, PflA506_4083.
4. dGDP <=> dGTP. ATP + dGDP <=> ADP + dGTP (R01857, EC 2.7.4.6). Catalysed by nucleoside-diphosphate kinase: ndk.
5. New starting compound: CDP => dCDP. dCDP + Thioredoxin disulfide + H2O <=> Thioredoxin + CDP (R02024, EC 1.17.4.1). Catalysed by ribonucleoside-diphosphate reductase alpha chain: PflA506_4032; ribonucleoside-diphosphate reductase beta chain: PflA506_2912, PflA506_4083.
6. dCDP <=> dCTP. ATP + dCDP <=> ADP + dCTP (R02326, EC 2.7.4.6). Catalysed by nucleoside-diphosphate kinase: ndk.
7. New starting compound: UDP <=> dUDP. dUDP + Thioredoxin disulfide + H2O <=> Thioredoxin + UDP (R02018, EC 1.17.4.1). Catalysed by ribonucleoside-diphosphate reductase alpha chain: PflA506_4032; ribonucleoside-diphosphate reductase beta chain: PflA506_2912, PflA506_4083.
8. dUDP <=> dUTP. ATP + dUDP <=> ADP + dUTP (R02331, EC 2.7.4.6). Catalysed by nucleoside-diphosphate kinase: ndk.

[Reaction sequence 2]
1. UDP <=> dUDP. Reaction R02018 (PflA506_4032, PflA506_2912, PflA506_4083), as in step 7 of reaction sequence 1.
2. dUDP <=> dUTP. Reaction R02331 (ndk), as in step 8 of reaction sequence 1.
3. dUTP => dUMP. dUTP + H2O <=> dUMP + Diphosphate (R02100, EC 3.6.1.23). Catalysed by dUTP diphosphatase: dut (PflA506_5267).
4. dUMP => dTMP. dUMP + 5,10-Methylenetetrahydrofolate <=> Dihydrofolate + dTMP (R02101, EC 2.1.1.45). Catalysed by thymidylate synthase: thyA (PflA506_5108).
5. dTMP => dTDP. ATP + dTMP <=> ADP + dTDP (R02094, EC 2.7.4.9). Catalysed by dTMP kinase: tmk (PflA506_4007).
6. dTDP <=> dTTP. ATP + dTDP <=> ADP + dTTP (R02093, EC 2.7.4.6). Catalysed by nucleoside-diphosphate kinase: ndk.

[Reaction sequence 3]
1. IMP => Xanthosine 5'-phosphate. IMP + NAD+ + H2O <=> Xanthosine 5'-phosphate + NADH + H+ (R01130, EC 1.1.1.205). Catalysed by IMP dehydrogenase: guaB (PflA506_4351).
2. Xanthosine 5'-phosphate => GMP. ATP + Xanthosine 5'-phosphate + Ammonia <=> AMP + Diphosphate + GMP (R01230, EC 6.3.5.2). Catalysed by GMP synthase (glutamine-hydrolysing): guaA (PflA506_4350). Alternatively: ATP + Xanthosine 5'-phosphate + L-Glutamine + H2O <=> AMP + Diphosphate + GMP + L-Glutamate (R01231, EC 6.3.5.2). Catalysed by GMP synthase (glutamine-hydrolysing): guaA.
3. GMP <=> GDP. ATP + GMP <=> ADP + GDP (R00332, EC 2.7.4.8). Catalysed by guanylate kinase: gmk (PflA506_5275).
4. GDP <=> GTP. ATP + GDP <=> ADP + GTP (R00330, EC 2.7.4.6). Catalysed by nucleoside-diphosphate kinase: ndk.

[Reaction sequence 4]
1. UMP <=> UDP. ATP + UMP <=> ADP + UDP (R00158, EC 2.7.4.22). Catalysed by uridylate kinase: pyrH (PflA506_1234).
2. UDP <=> UTP. ATP + UDP <=> ADP + UTP (R00156, EC 2.7.4.6). Catalysed by nucleoside-diphosphate kinase: ndk.
3. UTP => CTP. ATP + UTP + Ammonia <=> ADP + Orthophosphate + CTP (R00571, EC 6.3.4.2). Catalysed by CTP synthase: pyrG (PflA506_1251). Alternatively: ATP + UTP + L-Glutamine + H2O <=> ADP + Orthophosphate + CTP + L-Glutamate (R00573, EC 6.3.4.2). Catalysed by CTP synthase: pyrG.
4. CTP <=> CDP. ATP + CDP <=> ADP + CTP (R00570, EC 2.7.4.6). Catalysed by nucleoside-diphosphate kinase: ndk.

[Reaction sequence 5 (genes listed for only part of it)]
1. AMP => IMP. Reaction R00181. No gene is listed for this step.
2. IMP => Inosine. IMP + H2O <=> Inosine + Orthophosphate (R01126, EC 3.1.3.5, 3.1.3.-). Catalysed by 5'-nucleotidase: PflA506_1756; 5'/3'-nucleotidase: surE (PflA506_1261); GMP/IMP 5'-nucleotidase: PflA506_0279.
3. From the substrate of step 1: AMP => Adenosine. AMP + H2O <=> Adenosine + Orthophosphate (R00183, EC 3.1.3.5). Catalysed by 5'-nucleotidase: PflA506_1756; 5'/3'-nucleotidase: surE.
4. Adenosine => Inosine. Adenosine + H2O <=> Inosine + Ammonia (R01560, EC 3.5.4.4). Catalysed by purine-nucleoside/S-methyl-5'-thioadenosine phosphorylase / adenosine deaminase: PflA506_0768.
5. Inosine <=> Hypoxanthine. Inosine + Orthophosphate <=> Hypoxanthine + alpha-D-Ribose 1-phosphate (R01863, EC 2.4.2.1). Catalysed by purine-nucleoside/S-methyl-5'-thioadenosine phosphorylase / adenosine deaminase: PflA506_0768; purine/pyrimidine-nucleoside phosphorylase: PflA506_3703.
6. Hypoxanthine => Xanthine. Hypoxanthine + NAD+ + H2O <=> Xanthine + NADH + H+ (R01768, EC 1.17.1.4). Catalysed by xanthine dehydrogenase YagR molybdenum-binding subunit: PflA506_4643; xanthine dehydrogenase YagS FAD-binding subunit: PflA506_4644; xanthine dehydrogenase small subunit: xdhA (PflA506_3892); xanthine dehydrogenase large subunit: xdhB (PflA506_3893); xanthine dehydrogenase YagT iron-sulfur-binding subunit: PflA506_4645.
7. Xanthine => Urate. Xanthine + NAD+ + H2O <=> Urate + NADH + H+ (R02103, EC 1.17.1.4). Catalysed by xanthine dehydrogenase YagR molybdenum-binding subunit: PflA506_4643; xanthine dehydrogenase YagS FAD-binding subunit: PflA506_4644; xanthine dehydrogenase small subunit: xdhA; xanthine dehydrogenase large subunit: xdhB; xanthine dehydrogenase YagT iron-sulfur-binding subunit: PflA506_4645.

[Reaction sequence 6]
1. IMP => N6-(1,2-Dicarboxyethyl)-AMP. GTP + IMP + L-Aspartate <=> GDP + Orthophosphate + N6-(1,2-Dicarboxyethyl)-AMP (R01135, EC 6.3.4.4). Catalysed by adenylosuccinate synthase: purA (PflA506_0511).
2. N6-(1,2-Dicarboxyethyl)-AMP => AMP. N6-(1,2-Dicarboxyethyl)-AMP <=> Fumarate + AMP (R01083, EC 4.3.2.2). Catalysed by adenylosuccinate lyase: purB (PflA506_3195).
3. AMP <=> ADP. ATP + AMP <=> 2 ADP (R00127, EC 2.7.4.3). Catalysed by adenylate kinase: adk (PflA506_1203).
4. ADP <=> ATP. ATP + NDP <=> ADP + Nucleoside triphosphate (R00331, EC 2.7.4.6). Catalysed by nucleoside-diphosphate kinase: ndk.

[Reaction sequence 7]
1. GMP => Guanosine. GMP + H2O <=> Guanosine + Orthophosphate (R01227, EC 3.1.3.5, 3.1.3.-). Catalysed by 5'-nucleotidase: PflA506_1756; 5'/3'-nucleotidase: surE; GMP/IMP 5'-nucleotidase: PflA506_0279.
2. Guanosine <=> Guanine. Guanosine + Orthophosphate <=> Guanine + alpha-D-Ribose 1-phosphate (R02147, EC 2.4.2.1). Catalysed by purine-nucleoside/S-methyl-5'-thioadenosine phosphorylase / adenosine deaminase: PflA506_0768; purine/pyrimidine-nucleoside phosphorylase: PflA506_3703.
3. Guanine => Xanthine. Guanine + H2O <=> Xanthine + Ammonia (R01676, EC 3.5.4.3). Catalysed by guanine deaminase: guaD (PflA506_3895).
4. Xanthine => Urate. Reaction R02103 (PflA506_4643, PflA506_4644, xdhA, xdhB, PflA506_4645), as in step 7 of reaction sequence 5.

[Further reactions]
- AMP => Adenine. AMP + H2O <=> Adenine + D-Ribose 5-phosphate (R00182, EC 3.2.2.4). Catalysed by AMP nucleosidase: amn (PflA506_4682); pyrimidine/purine-5'-nucleotide nucleosidase: PflA506_1672.
- Adenine <=> AMP. AMP + Diphosphate <=> Adenine + 5-Phospho-alpha-D-ribose 1-diphosphate (R00190, EC 2.4.2.7). Catalysed by adenine phosphoribosyltransferase: apt (PflA506_3875).
- Adenine => Hypoxanthine. Adenine + H2O <=> Hypoxanthine + Ammonia (R01244, EC 3.5.4.2). Catalysed by adenine deaminase: add (PflA506_0646).
- Hypoxanthine => IMP. IMP + Diphosphate <=> Hypoxanthine + 5-Phospho-alpha-D-ribose 1-diphosphate (R01132, EC 2.4.2.8). Catalysed by hypoxanthine phosphoribosyltransferase: PflA506_0887.
- dGTP => Deoxyguanosine. dGTP + H2O <=> Deoxyguanosine + Triphosphate (R01856, EC 3.1.5.1). Catalysed by dGTPase: dgt (PflA506_1786).
- dGMP => Deoxyguanosine. dGMP + H2O <=> Deoxyguanosine + Orthophosphate (R01968, EC 3.1.3.5). Catalysed by 5'-nucleotidase: PflA506_1756; 5'/3'-nucleotidase: surE.
- Guanine => GMP. GMP + Diphosphate <=> Guanine + 5-Phospho-alpha-D-ribose 1-diphosphate (R01229, EC 2.4.2.22, 2.4.2.8). Catalysed by hypoxanthine phosphoribosyltransferase: PflA506_0887; xanthine phosphoribosyltransferase: xpt (PflA506_5246).
- dGMP <=> dGDP. ATP + dGMP <=> ADP + dGDP (R02090, EC 2.7.4.8). Catalysed by guanylate kinase: gmk.
- CMP => Cytosine. CMP + H2O <=> Cytosine + D-Ribose 5-phosphate (R00510, EC 3.2.2.10). Catalysed by pyrimidine/purine-5'-nucleotide nucleosidase: PflA506_1672.
- Cytosine => Uracil. Cytosine + H2O <=> Uracil + Ammonia (R00974, EC 3.5.4.1). Catalysed by cytosine/creatinine deaminase: codA (PflA506_2005).
- Uracil => UMP. UMP + Diphosphate <=> Uracil + 5-Phospho-alpha-D-ribose 1-diphosphate (R00966, EC 2.4.2.9). Catalysed by uracil phosphoribosyltransferase: upp (PflA506_0886); pyrimidine operon attenuation protein / uracil phosphoribosyltransferase: pyrR (PflA506_5055).
- UMP => Uridine. UMP + H2O <=> Uridine + Orthophosphate (R00963, EC 3.1.3.5). Catalysed by 5'-nucleotidase: PflA506_1756; 5'/3'-nucleotidase: surE.
- UMP => Uracil. UMP + H2O <=> Uracil + D-Ribose 5-phosphate (R12955, EC 3.2.2.10). Catalysed by pyrimidine/purine-5'-nucleotide nucleosidase: PflA506_1672.
- Uridine <=> Uracil. Uridine + Orthophosphate <=> Uracil + alpha-D-Ribose 1-phosphate (R01876, EC 2.4.2.2). Catalysed by purine/pyrimidine-nucleoside phosphorylase: PflA506_3703.
- CMP => Cytidine. CMP + H2O <=> Cytidine + Orthophosphate (R00511, EC 3.1.3.5). Catalysed by 5'-nucleotidase: PflA506_1756; 5'/3'-nucleotidase: surE.
- CMP <=> CDP. ATP + CMP <=> ADP + CDP (R00512, EC 2.7.4.25). Catalysed by CMP/dCMP kinase: cmk (PflA506_1700).
- Cytidine <=> Cytosine. Cytidine + Orthophosphate <=> Cytosine + alpha-D-Ribose 1-phosphate (R02296, EC 2.4.2.2). Catalysed by purine/pyrimidine-nucleoside phosphorylase: PflA506_3703.
- dUMP => dUDP. ATP + dUMP <=> ADP + dUDP (R02098, EC 2.7.4.9). Catalysed by dTMP kinase: tmk.
- dUMP => Deoxyuridine. dUMP + H2O <=> Deoxyuridine + Orthophosphate (R02102, EC 3.1.3.5). Catalysed by 5'-nucleotidase: PflA506_1756; 5'/3'-nucleotidase: surE.
- dCMP => Deoxycytidine. dCMP + H2O <=> Deoxycytidine + Orthophosphate (R01664, EC 3.1.3.5). Catalysed by 5'-nucleotidase: PflA506_1756; 5'/3'-nucleotidase: surE.
- dCMP <=> dCDP. ATP + dCMP <=> ADP + dCDP (R01665, EC 2.7.4.25). Catalysed by CMP/dCMP kinase: cmk.
- dCTP => dUTP. dCTP + H2O <=> dUTP + Ammonia (R02325, EC 3.5.4.13). Catalysed by dCTP deaminase: dcd (PflA506_1266).
- dTMP => Thymidine. dTMP + H2O <=> Thymidine + Orthophosphate (R01569, EC 3.1.3.5). Catalysed by 5'-nucleotidase: PflA506_1756; 5'/3'-nucleotidase: surE.
- dTMP => Thymine. dTMP + H2O <=> Thymine + 2-Deoxy-D-ribose 1-phosphate (R12956, EC 3.2.2.10). Catalysed by pyrimidine/purine-5'-nucleotide nucleosidase: PflA506_1672.
- Thymidine <=> Thymine. Thymidine + Orthophosphate <=> Thymine + 2-Deoxy-D-ribose 1-phosphate (R01570, EC 2.4.2.2). Catalysed by purine/pyrimidine-nucleoside phosphorylase: PflA506_3703.
- dTTP => dTMP. dTTP + H2O <=> dTMP + Diphosphate (R11323, EC 3.6.1.9, 3.6.1.-). Catalysed by nucleoside triphosphate diphosphatase: mazG (PflA506_3813); nucleoside triphosphate pyrophosphatase: maf_2 (PflA506_0853).
- Adenosine <=> Adenine. Adenosine + Orthophosphate <=> Adenine + alpha-D-Ribose 1-phosphate (R01561, EC 2.4.2.1). Catalysed by purine-nucleoside/S-methyl-5'-thioadenosine phosphorylase / adenosine deaminase: PflA506_0768; purine/pyrimidine-nucleoside phosphorylase: PflA506_3703.
- Xanthine => Xanthosine 5'-phosphate. Xanthosine 5'-phosphate + Diphosphate <=> Xanthine + 5-Phospho-alpha-D-ribose 1-diphosphate (R02142, EC 2.4.2.22, 2.4.2.8). Catalysed by hypoxanthine phosphoribosyltransferase: PflA506_0887; xanthine phosphoribosyltransferase: xpt.
- Xanthosine 5'-phosphate => Xanthosine. Xanthosine 5'-phosphate + H2O <=> Xanthosine + Orthophosphate (R02719, EC 3.1.3.5). Catalysed by 5'-nucleotidase: PflA506_1756; 5'/3'-nucleotidase: surE.
- Xanthosine <=> Xanthine. Xanthosine + Orthophosphate <=> Xanthine + alpha-D-Ribose 1-phosphate (R02297, EC 2.4.2.1). Catalysed by purine/pyrimidine-nucleoside phosphorylase: PflA506_3703.
- ATP => AMP. ATP + H2O <=> AMP + Diphosphate (R00087, EC 3.6.1.9). Catalysed by nucleoside triphosphate diphosphatase: mazG.
- GTP => GMP. GTP + H2O <=> GMP + Diphosphate (R00426, EC 3.6.1.9). Catalysed by nucleoside triphosphate diphosphatase: mazG.
- UTP => UMP. UTP + H2O <=> UMP + Diphosphate (R00662, EC 3.6.1.9, 3.6.1.-). Catalysed by nucleoside triphosphate diphosphatase: mazG; nucleoside triphosphate pyrophosphatase: maf_2; UTP pyrophosphatase: PflA506_4993.
- CTP => CMP. CTP + H2O <=> CMP + Diphosphate (R00515, EC 3.6.1.9, 3.6.1.-). Catalysed by nucleoside triphosphate diphosphatase: mazG; nucleoside triphosphate pyrophosphatase: maf_2.
- XTP => Xanthosine 5'-phosphate. XTP + H2O <=> Xanthosine 5'-phosphate + Diphosphate (R02720, EC 3.6.1.66). Catalysed by XTP/dITP diphosphohydrolase: rdgB (PflA506_5067).
- dIDP <=> dITP. ATP + dIDP <=> ADP + dITP (R03530, EC 2.7.4.6). Catalysed by nucleoside-diphosphate kinase: ndk.
- dITP => 2'-Deoxyinosine 5'-phosphate. dITP + H2O <=> 2'-Deoxyinosine 5'-phosphate + Diphosphate (R03531, EC 3.6.1.66). Catalysed by XTP/dITP diphosphohydrolase: rdgB.
- 2'-Deoxyinosine 5'-phosphate => Deoxyinosine. 2'-Deoxyinosine 5'-phosphate + H2O <=> Deoxyinosine + Orthophosphate (R12958, EC 3.1.3.5). Catalysed by 5'-nucleotidase: PflA506_1756; 5'/3'-nucleotidase: surE.
- IDP <=> ITP. ATP + IDP <=> ADP + ITP (R00722, EC 2.7.4.6). Catalysed by nucleoside-diphosphate kinase: ndk.
- dAMP <=> dADP. ATP + dAMP <=> ADP + dADP (R01547, EC 2.7.4.3). Catalysed by adenylate kinase: adk.
- dAMP => Deoxyadenosine. dAMP + H2O <=> Deoxyadenosine + Orthophosphate (R02088, EC 3.1.3.5). Catalysed by 5'-nucleotidase: PflA506_1756; 5'/3'-nucleotidase: surE.

Name of this pathway: Nucleotide metabolism - Pseudomonas fluorescens A506
KEGG pathway pfc01232
Class: Pathway map

[Modules complete in this genome]
- Adenine ribonucleotide biosynthesis, IMP => ADP,ATP (M00049)
- Guanine ribonucleotide biosynthesis, IMP => GDP,GTP (M00050)
- Pyrimidine ribonucleotide biosynthesis, UMP => UDP/UTP,CDP/CTP (M00052)
- Deoxyribonucleotide biosynthesis, ADP/GDP/CDP/UDP => dATP/dGTP/dCTP/dUTP (M00053)
- Pyrimidine deoxyribonucleotide biosynthesis, UDP => dTTP (M00938)
- Guanine ribonucleotide degradation, GMP => Urate (M00959)
- Adenine ribonucleotide degradation, AMP => Urate (M00958)
